D-Alanine metabolism in Chlamydophila pneumoniae CWL029
Subsystem of Path2Models BMID000000141287, a genome-scale metabolic model of Chlamydophila pneumoniae CWL029. It holds 1 reaction and 2 genes.
The model assigns no subsystems; reactions are grouped by the KEGG pathway of their KEGG reaction, so a group may be only a fragment of its pathway. Arrows are two-way because the pipeline did not curate directions.

- H(+) + D-alanyl-D-alanine + ADP + phosphate <-> 2 D-alanine zwitterion + ATP in the intracellular. D-alanine:D-alanine ligase (ADP-forming) (EC 6.3.2.4), encoded by CPn0905 or MetaCyc_GHEY_946_MONOMER.

Genes: CPn0905, MetaCyc_GHEY_946_MONOMER